Retinol metabolism in Dickeya parazeae Ech586
Subsystem of Dickeya_0 (cgj-tang/MAMBO_MCMC_run), a genome-scale metabolic model of Dickeya parazeae Ech586. It holds 4 reactions and 8 genes.
The model file names no subsystems; reactions are grouped by the subsystem or pathway that their identifiers have in BiGG, VMH, KEGG or MetaCyc, so a group may be only a fragment of its pathway.

- Palmitoyl-CoA + Retinol <=> CoA + Retinol palmitate in the cytosol_0. Palmitoyl-CoA:retinol O-acyltransferase (EC 2.3.1.76), encoded by fig|590409.4.peg.2770.
- Retinol + Acyl-CoA <=> CoA + H+ + Retinyl ester in the cytosol_0. Acyl-CoA:retinol O-acyltransferase (EC 2.3.1.76), encoded by fig|590409.4.peg.2770.
- NAD + Retinol <=> NADH + H+ + Retinal in the cytosol_0. Retinol:NAD+ oxidoreductase (EC 1.1.1.1, 1.1.1.105), encoded by (fig|590409.4.peg.2873) or (fig|590409.4.peg.3526) or (fig|590409.4.peg.2696) or (fig|590409.4.peg.3450) or (fig|590409.4.peg.2159) or (fig|590409.4.peg.2665) or (fig|590409.4.peg.1837).
- Palmitoyl-CoA + 11-cis-Retinol <=> CoA + 11-cis-Retinyl palmitate in the cytosol_0. Palmitoyl-CoA:retinol O-acyltransferase (EC 2.3.1.76), encoded by fig|590409.4.peg.2770.